Purine synthesis in Thermus scotoductus DSM 8553
Subsystem of AGORA2 Thermus scotoductus DSM 8553, a genome-scale metabolic model of Thermus scotoductus DSM 8553, version 2.01. It holds 11 reactions and 12 genes.

reaction | equation | compartment | EC | gene rule | PMID
adenylsuccinate lyase | N6-(1,2-Dicarboxyethyl)-AMP ⇌ AMP + Fumarate | cytosol | 4.3.2.2 | purB | -
adenylosuccinate lyase | (S)-2-[5-Amino-1-(5-phospho-D-ribosyl)imidazole-4-carboxamido]succinate ⇌ 5-Amino-1-(5-Phospho-D-ribosyl)imidazole-4-carboxamide + Fumarate | cytosol | 4.3.2.2 | purB | -
Phosphoribosylaminoimidazolecarboxamide Formyltransferase | 10-Formyltetrahydrofolate + 5-Amino-1-(5-Phospho-D-ribosyl)imidazole-4-carboxamide ⇌ 5-Formamido-1-(5-phospho-D-ribosyl)imidazole-4-carboxamide + 5,6,7,8-Tetrahydrofolate | cytosol | 2.1.2.3 | purH and purH | -
IMP Cyclohydrolase | H2O + IMP ⇌ 5-Formamido-1-(5-phospho-D-ribosyl)imidazole-4-carboxamide | cytosol | 2.1.2.3, 3.5.4.10 | purH and purH | -
Glutamine Phosphoribosyldiphosphate Amidotransferase | L-glutamine + H2O + 5-Phospho-alpha-D-ribose 1-diphosphate → L-glutamate + Diphosphate + 5-Phospho-beta-D-ribosylamine | cytosol | 2.4.2.14 | purF | -
phosphoribosylglycinamide synthetase | ATP + Glycine + 5-Phospho-beta-D-ribosylamine → ADP + N1-(5-Phospho-D-ribosyl)glycinamide + H+ + phosphate | cytosol | 6.3.4.13 | purD | -
phosphoribosylglycinamide formyltransferase, irreversible | 10-Formyltetrahydrofolate + N1-(5-Phospho-D-ribosyl)glycinamide → N2-Formyl-N1-(5-phospho-D-ribosyl)glycinamide + H+ + 5,6,7,8-Tetrahydrofolate | cytosol | 2.1.2.2 | purN | -
Phosphoribosylformylglycinamidine Synthase | ATP + N2-Formyl-N1-(5-phospho-D-ribosyl)glycinamide + L-glutamine + H2O → ADP + 2-(Formamido)-N1-(5-phospho-D-ribosyl)acetamidine + L-glutamate + H+ + phosphate | cytosol | 6.3.5.3 | purQ and purS and purL | -
phosphoribosylaminoimidazole synthase | ATP + 2-(Formamido)-N1-(5-phospho-D-ribosyl)acetamidine → ADP + 5-amino-1-(5-phospho-D-ribosyl)imidazole + 2 H+ + phosphate | cytosol | 6.3.3.1 | purM | -
Phosphoribosylaminoimidazole carboxylase | 5-amino-1-(5-phospho-D-ribosyl)imidazole + ATP + Bicarbonate → 5-amino-1-(5-phospho-D-ribosyl)imidazole-4-carboxylate + ADP + H+ + phosphate | cytosol | 4.1.1.21 | F604_RS0108265 and purE | -
phosphoribosylaminoimidazolesuccinocarboxamide synthase | 5-amino-1-(5-phospho-D-ribosyl)imidazole-4-carboxylate + L-aspartate + ATP → (S)-2-[5-Amino-1-(5-phospho-D-ribosyl)imidazole-4-carboxamido]succinate + ADP + H+ + phosphate | cytosol | 6.3.2.6 | purC | -